Cholesterol metabolism in Staphylococcus aureus subsp aureus 112808A
Subsystem of AGORA2 Staphylococcus aureus subsp aureus 112808A, a genome-scale metabolic model of Staphylococcus aureus subsp aureus 112808A, version 2.01. It holds 6 reactions and 5 genes.

1. Dimethylallyltranstransferase (DMATT), EC 2.5.1.1
   Dimethylallyl diphosphate + Isopentenyl diphosphate -> Geranyl diphosphate + Diphosphate  (cytosol)
   Genes: unknown genes and M140OLGA_RS10065
   Rhea 22411; KEGG R01658; MetaNetX MNXR97512

2. Geranyltranstransferase (GRTT), EC 2.5.1.10
   Geranyl diphosphate + Isopentenyl diphosphate -> Farnesyl diphosphate + Diphosphate  (cytosol)
   Genes: unknown genes and M140OLGA_RS10065 and unknown gene
   Rhea 19364; KEGG R02003; MetaNetX MNXR99634

3. farnesyl-diphosphate:farnesyl-diphosphate farnesyltransferase (4,4-diapophytoene forming) (FRDPFT)
   2 Farnesyl diphosphate -> Dehydrosqualene + 2 Diphosphate  (cytosol)
   Genes: M140OLGA_RS07820
   MetaNetX MNXR67183

4. Farnesyltranstransferase (FRTT), EC 2.5.1.29
   Farnesyl diphosphate + Isopentenyl diphosphate -> 2-trans,6-trans,10-trans-geranylgeranyl diphosphate(3-) + Diphosphate  (cytosol)
   Genes: M140OLGA_RS13490 or M140OLGA_RS13500
   MetaNetX MNXR55435

5. Farnesyltranstransferase (Trans, Trans, Cis-Geranylgeranyl Diphosphate-Generating) (FT), EC 2.5.1.-
   Farnesyl diphosphate + Isopentenyl diphosphate -> Diphosphate + trans,trans,cis-Geranylgeranyl diphosphate  (cytosol)
   Genes: M140OLGA_RS04605
   MetaNetX MNXR99666

6. (R)-Mevalonate:NADP+ Oxidoreductase (Coa Acylating) (r0488), EC 1.1.1.34
   Coenzyme A + (R)-mevalonate + 2 Nicotinamide adenine dinucleotide phosphate <-> 2 proton + Hydroxymethylglutaryl-CoA + 2 Nicotinamide adenine dinucleotide phosphate - reduced  (cytosol)
   MetaNetX MNXR2981